NL_bin_6_pep (JianfengLiu1/Biohydrogen_GEMs_iMeta): Terpenoid backbone biosynthesis
Organism: an organism or community that the file does not name
5 reactions and 3 genes.
The model file names no subsystems; reactions are grouped by the subsystem or pathway that their identifiers have in BiGG, VMH, KEGG or MetaCyc, so a group may be only a fragment of its pathway.

- 2-C-methyl-D-erythritol 2,4-cyclodiphosphate + Reduced ferredoxin + H+ ⇌ Oxidized ferredoxin + 1-hydroxy-2-methyl-2-(E)-butenyl 4-diphosphate + H2O in the cytosol. MECDPDH4E, encoded by NL_bin_6_GM001334.
- 1-hydroxy-2-methyl-2-(E)-butenyl 4-diphosphate + H+ + NADPH → Dimethylallyl diphosphate + H2O + NADP+ in the cytosol. 1-hydroxy-2-methyl-2-(E)-butenyl 4-diphosphate reductase (dmpp) (EC 1.17.1.2), encoded by NL_bin_6_GM000822. MetaNetX MNXR97525.
- 1-hydroxy-2-methyl-2-(E)-butenyl 4-diphosphate + H+ + NADPH → H2O + Isopentenyl diphosphate + NADP+ in the cytosol. 1-hydroxy-2-methyl-2-(E)-butenyl 4-diphosphate reductase (ipdp) (EC 1.17.1.2), encoded by NL_bin_6_GM000822. MetaNetX MNXR100810.
- Geranylgeranyl diphosphate + Isopentenyl diphosphate → All trans Pentaprenyl diphosphate + Diphosphate in the cytosol. Geranylgeranyltranstransferase (EC 2.5.1.81), encoded by NL_bin_6_GM001339. Rhea 25694, 25695; KEGG R07475; MetaNetX MNXR100137.
- Isopentenyl diphosphate + All trans Pentaprenyl diphosphate → All trans Hexaprenyl diphosphate + Diphosphate in the cytosol. Trans pentaprenyltranstransferase (EC 2.5.1.-), no gene assigned. Rhea 22632, 22633; KEGG R05613; MetaNetX MNXR103150.